# Metabolic pathways - Streptomyces tubercidicus (part 7 of 10)
KEGG pathway stud01100
Organism: Streptomyces tubercidicus (Prokaryotes > Bacteria > Actinomycetota > Streptomyces)
Genes are placed on KEGG's reference pathway by orthology. The organism may not use every step.

Further reactions
- 1D-myo-Inositol 3-phosphate <=> myo-Inositol. 1D-myo-Inositol 3-phosphate + H2O <=> myo-Inositol + Orthophosphate (R01187, EC 3.1.3.25). Catalysed by myo-inositol-1(or 4)-monophosphatase: STRTU_001715, STRTU_006589.
- L-Tyrosine <=> 3,4-Dihydroxy-L-phenylalanine. L-Tyrosine + Oxygen <=> 3,4-Dihydroxy-L-phenylalanine + H2O (R00731, EC 1.14.18.1). Catalysed by tyrosinase: STRTU_006392.
- 2-Oxo-2,3-dihydrofuran-5-acetate <=> 3-Oxoadipate. 2-Oxo-2,3-dihydrofuran-5-acetate + H2O <=> 3-Oxoadipate (R02991, EC 3.1.1.24). Catalysed by 3-oxoadipate enol-lactonase / 4-carboxymuconolactone decarboxylase: pcaC (STRTU_001221).
- 1-Acyl-sn-glycerol 3-phosphate <=> Phosphatidate. Phosphatidate + CoA <=> 1-Acyl-sn-glycerol 3-phosphate + Acyl-CoA (R02241, EC 2.3.1.51). Catalysed by 1-acyl-sn-glycerol-3-phosphate acyltransferase: STRTU_000365, STRTU_005279, STRTU_005642, STRTU_005870.
- 2-Hydroxy-5-methyl-1-naphthoate <=> 2,7-Dihydroxy-5-methyl-1-naphthoate. 2-Hydroxy-5-methyl-1-naphthoate + 2 Reduced ferredoxin + 2 H+ + Oxygen <=> 2,7-Dihydroxy-5-methyl-1-naphthoate + 2 Oxidized ferredoxin + H2O (R10796, EC 1.14.15.31). Catalysed by 2-hydroxy-5-methyl-1-naphthoate 7-hydroxylase: STRTU_002641, STRTU_004816.
- L-Tyrosine <=> (S)-beta-Tyrosine (R11366, EC 5.4.3.6). Catalysed by MIO-dependent L-tyrosine 2,3-aminomutase: cmdF (STRTU_000074).
- Monodechloroaminopyrrolnitrin <=> Aminopyrrolnitrin. Monodechloroaminopyrrolnitrin + FADH2 + Cl- + Oxygen + H+ <=> Aminopyrrolnitrin + FAD + 2 H2O (R11106, EC 1.14.19.-). Catalysed by tetracycline 7-halogenase / FADH2 O2-dependent halogenase: STRTU_005058.
- dTDP-3-oxo-2,6-dideoxy-D-glucose <=> dTDP-2,6-dideoxy-D-kanosamine (R08928). Catalysed by dTDP-3-amino-2,3,6-trideoxy-4-keto-D-glucose/dTDP-3-amino-3,4,6-trideoxy-alpha-D-glucose/dTDP-2,6-dideoxy-D-kanosamine transaminase: STRTU_005103.
- cis-4-Hydroxy-D-proline <=> 1-Pyrroline-4-hydroxy-2-carboxylate. cis-4-Hydroxy-D-proline + Acceptor <=> 1-Pyrroline-4-hydroxy-2-carboxylate + Reduced acceptor (R11428, EC 1.5.99.-). Catalysed by D-hydroxyproline dehydrogenase subunit beta: STRTU_000153; D-hydroxyproline dehydrogenase subunit alpha: STRTU_000151.
- 1-Pyrroline-4-hydroxy-2-carboxylate <=> 2,5-Dioxopentanoate. 1-Pyrroline-4-hydroxy-2-carboxylate + H2O <=> 2,5-Dioxopentanoate + Ammonia (R02280, EC 3.5.4.22). Catalysed by 1-pyrroline-4-hydroxy-2-carboxylate deaminase: STRTU_000150.
- 2,5-Dioxopentanoate <=> 2-Oxoglutarate. 2,5-Dioxopentanoate + NADP+ + H2O <=> 2-Oxoglutarate + NADPH + H+ (R00264, EC 1.2.1.3). Catalysed by aldehyde dehydrogenase (NAD+): STRTU_002559, STRTU_003068, STRTU_005024, STRTU_005692.
- delta-Carotene <=> alpha-Carotene (R06962, EC 5.5.1.19). Catalysed by lycopene beta-cyclase: STRTU_000226.
- Prephenate <=> 3-(4-Hydroxyphenyl)pyruvate. Prephenate + NAD+ <=> 3-(4-Hydroxyphenyl)pyruvate + CO2 + NADH + H+ (R01728, EC 1.3.1.12). Catalysed by prephenate dehydrogenase: STRTU_005640.
- L-Ornithine <=> D-Ornithine (R00672, EC 5.1.1.10). Catalysed by amino-acid racemase: STRTU_006934.
- L-Arogenate <=> L-Phenylalanine. L-Arogenate <=> L-Phenylalanine + H2O + CO2 (R00691, EC 4.2.1.51, 4.2.1.91). Catalysed by cyclohexadienyl dehydratase: STRTU_001338; prephenate dehydratase: pheA.
- N-Acetyl-D-mannosamine <=> N-Acetylneuraminate. N-Acetylneuraminate + Orthophosphate <=> N-Acetyl-D-mannosamine + Phosphoenolpyruvate + H2O (R01804, EC 2.5.1.56). Catalysed by N-acetylneuraminate synthase: STRTU_002595.
- L-Glutamate 5-semialdehyde <=> L-Glutamate. L-Glutamate 5-semialdehyde + NADP+ + H2O <=> L-Glutamate + NADPH + H+ (R13148, EC 1.2.1.88). Catalysed by 1-pyrroline-5-carboxylate dehydrogenase: pruA (STRTU_002021).
- O-Acetyl-L-serine + Hydrogen sulfide <=> L-Cysteine. O-Acetyl-L-serine + Hydrogen sulfide <=> L-Cysteine + Acetate (R00897, EC 2.5.1.47). Catalysed by cysteine synthase: STRTU_006130.
- Nitrite <=> Ammonia. Ammonia + 3 NAD+ + 2 H2O <=> Nitrite + 3 NADH + 3 H+ (R00787, EC 1.7.1.15). Catalysed by nitrite reductase (NADH) large subunit: nirB (STRTU_004866); nitrite reductase (NADH) small subunit: nirD (STRTU_004865).
- Starch <=> D-Glucose 1-phosphate. Starch + Orthophosphate <=> Amylose + D-Glucose 1-phosphate (R02111, EC 2.4.1.1). Catalysed by 4-alpha-glucanotransferase: malQ (STRTU_004703).
- UDP-alpha-D-galactose <=> UDP-alpha-D-galactofuranose (R00505, EC 5.4.99.9). Catalysed by UDP-galactopyranose mutase: STRTU_003133.
- Hexadecanoic acid <=> Palmitoyl-CoA. ATP + Hexadecanoic acid + CoA <=> AMP + Palmitoyl-CoA + Diphosphate (R01280, EC 6.2.1.3). Catalysed by long-chain-fatty-acid---CoA ligase: STRTU_000945, STRTU_001115, STRTU_003910, STRTU_004520, STRTU_004785, STRTU_005270, STRTU_005707, STRTU_006247.
- Ubiquinone + NADH + H+ => Ubiquinol + NAD+. Ubiquinone + NADH + H+ + 4 H+ <=> Ubiquinol + NAD+ + 4 H+ (R11945, EC 7.1.1.2). Catalysed by NADH-quinone oxidoreductase subunit A: STRTU_003919, STRTU_003950; NADH-quinone oxidoreductase subunit B: STRTU_003920, STRTU_003951; NADH-quinone oxidoreductase subunit C: STRTU_003921, STRTU_003952; NADH-quinone oxidoreductase subunit D: STRTU_003038, STRTU_003922; NADH-quinone oxidoreductase subunit E: nuoE (STRTU_003923); NADH-quinone oxidoreductase subunit F: nuoF (STRTU_003924); NADH-quinone oxidoreductase subunit G: STRTU_003925; NADH-quinone oxidoreductase subunit H: nuoH (STRTU_003926), STRTU_003953; NADH-quinone oxidoreductase subunit I: nuoI (STRTU_003927), STRTU_003954; NADH-quinone oxidoreductase subunit J: STRTU_003928, STRTU_003955; NADH-quinone oxidoreductase subunit K: nuoK (STRTU_003929), nuoK (STRTU_003956); NADH-quinone oxidoreductase subunit L: nuoL (STRTU_003930), STRTU_003957; NADH-quinone oxidoreductase subunit M: STRTU_003931, STRTU_003958; NADH-quinone oxidoreductase subunit N: nuoN (STRTU_003932), STRTU_003959.
- D-Ribose 5-phosphate <=> 5-Phospho-alpha-D-ribose 1-diphosphate. ATP + D-Ribose 5-phosphate <=> AMP + 5-Phospho-alpha-D-ribose 1-diphosphate (R01049, EC 2.7.6.1). Catalysed by ribose-phosphate pyrophosphokinase: STRTU_004268.
- D-Ribose 5-phosphate + D-Glyceraldehyde 3-phosphate + L-Glutamine <=> Pyridoxal phosphate. D-Ribose 5-phosphate + D-Glyceraldehyde 3-phosphate + L-Glutamine <=> Pyridoxal phosphate + L-Glutamate + 3 H2O + Orthophosphate (R10089, EC 4.3.3.6). Catalysed by pyridoxal 5'-phosphate synthase pdxS subunit: pdxS (STRTU_005917); pyridoxal 5'-phosphate synthase pdxT subunit: pdxT (STRTU_005918).
- 2-Oxoadipate <=> Glutaryl-CoA. 2-Oxoadipate + CoA + NAD+ <=> Glutaryl-CoA + CO2 + NADH + H+ (R01933, EC 1.2.1.-). Catalysed by dihydrolipoyl dehydrogenase: lpdA.
- Malonyl-[acyl-carrier protein] + Hexadecanoyl-[acp] <=> 3-Oxostearoyl-[acp]. Hexadecanoyl-[acp] + Malonyl-[acyl-carrier protein] <=> 3-Oxostearoyl-[acp] + Acyl-carrier protein + CO2 (R07762, EC 2.3.1.179). Catalysed by 3-oxoacyl-[acyl-carrier-protein] synthase II: fabF.
- 3-Oxostearoyl-[acp] <=> (3R)-3-Hydroxyoctadecanoyl-[acyl-carrier protein]. 3-Oxostearoyl-[acp] + NADPH + H+ <=> (3R)-3-Hydroxyoctadecanoyl-[acyl-carrier protein] + NADP+ (R07763, EC 1.1.1.100). Catalysed by 3-oxoacyl-[acyl-carrier protein] reductase: STRTU_001192, STRTU_001203, STRTU_001268, STRTU_001269, STRTU_001322, STRTU_001510, STRTU_004256, STRTU_005545, fabG, STRTU_005765.
- Octanoic acid <=> [Lipoyl-carrier protein E2]-N6-octanoyl-L-lysine. ATP + Octanoic acid + Lipoyl-carrier protein E2 <=> [Lipoyl-carrier protein E2]-N6-octanoyl-L-lysine + AMP + Diphosphate (R12429, EC 6.3.1.20). Catalysed by lipoate---protein ligase: STRTU_001189.
- Retinol <=> Retinal. Retinol + NAD+ <=> Retinal + NADH + H+ (R02124, EC 1.1.1.1). Catalysed by S-(hydroxymethyl)glutathione dehydrogenase / alcohol dehydrogenase: STRTU_005043; alcohol dehydrogenase, propanol-preferring: STRTU_000789, STRTU_006648.
- CoA <=> Acyl-carrier protein. CoA + Apo-[acyl-carrier protein] <=> Adenosine 3',5'-bisphosphate + Acyl-carrier protein (R01625, EC 2.7.8.7, 2.7.8.-). Catalysed by holo-[acyl-carrier protein] synthase: STRTU_004030; enterobactin synthetase component D / holo-[acyl-carrier protein] synthase: STRTU_001521, STRTU_006731; 4'-phosphopantetheinyl transferase: STRTU_005107.
- Acyl-carrier protein <=> Pantetheine 4'-phosphate. Acyl-carrier protein + H2O <=> Pantetheine 4'-phosphate + Apo-[acyl-carrier protein] (R01623, EC 3.1.4.14). Catalysed by [acyl-carrier-protein] phosphodiesterase: STRTU_001520.
- Hexadecanoyl-[acp] <=> Hexadecenoyl-[acyl-carrier protein]. Hexadecanoyl-[acp] + 2 Reduced ferredoxin + Oxygen + 2 H+ <=> Hexadecenoyl-[acyl-carrier protein] + 2 Oxidized ferredoxin + 2 H2O (R08161, EC 1.14.19.2). Catalysed by acyl-[acyl-carrier protein] desaturase: STRTU_004705.
- Acetoacetyl-CoA <=> Acetoacetate. ATP + Acetoacetate + CoA <=> AMP + Diphosphate + Acetoacetyl-CoA (R01357, EC 6.2.1.16). Catalysed by acetoacetyl-CoA synthetase: STRTU_006306.
- Acetoacetyl-CoA <=> (S)-3-Hydroxybutanoyl-CoA. (S)-3-Hydroxybutanoyl-CoA + NADP+ <=> Acetoacetyl-CoA + NADPH + H+ (R01976, EC 1.1.1.157). Catalysed by 3-hydroxybutyryl-CoA dehydrogenase: STRTU_001165, STRTU_002165, STRTU_003575, STRTU_005843.
- (S)-3-Hydroxybutanoyl-CoA <=> (R)-3-Hydroxybutanoyl-CoA (R03276, EC 5.1.2.3). Catalysed by 3-hydroxyacyl-CoA dehydrogenase / enoyl-CoA hydratase / 3-hydroxybutyryl-CoA epimerase: STRTU_001059.
- Butanoyl-CoA <=> Crotonoyl-CoA. Butanoyl-CoA + NADP+ <=> Crotonoyl-CoA + NADPH + H+ (R09738, EC 1.3.1.86). Catalysed by crotonyl-CoA reductase: ccrA (STRTU_001167).
- Crotonoyl-CoA <=> Butanoyl-CoA. Butanoyl-CoA + NAD+ <=> Crotonoyl-CoA + NADH + H+ (R01171, EC 1.3.1.44). Catalysed by enoyl-[acyl-carrier protein] reductase / trans-2-enoyl-CoA reductase (NAD+): fabV.
- 3-Oxopropanoate <=> beta-Alanine. beta-Alanine + 2-Oxoglutarate <=> 3-Oxopropanoate + L-Glutamate (R00908, EC 2.6.1.19, 2.6.1.55). Catalysed by 4-aminobutyrate aminotransferase: STRTU_001197; 4-aminobutyrate aminotransferase / (S)-3-amino-2-methylpropionate transaminase / 5-aminovalerate transaminase: gabT; taurine---2-oxoglutarate transaminase: STRTU_003771.
- Propanoyl-CoA <=> Propanoyl phosphate. Propanoyl-CoA + Orthophosphate <=> Propanoyl phosphate + CoA (R00921, EC 2.3.1.8). Catalysed by phosphate acetyltransferase: pta.
- Methylmalonate <=> (R)-Methylmalonyl-CoA. Methylmalonate + CoA + ATP <=> (R)-Methylmalonyl-CoA + AMP + Diphosphate (R03383, EC 6.2.1.-). Catalysed by malonyl-CoA/methylmalonyl-CoA synthetase: STRTU_006343.
- Propanoyl-CoA <=> 2-Methylacetoacetyl-CoA. Propanoyl-CoA + Acetyl-CoA <=> CoA + 2-Methylacetoacetyl-CoA (R00927, EC 2.3.1.16). Catalysed by acetyl-CoA acyltransferase: STRTU_005016, STRTU_006618, STRTU_001550, STRTU_005036.
- Propanoyl-CoA <=> Enzyme N6-(S-propyldihydrolipoyl)lysine. Propanoyl-CoA + Enzyme N6-(dihydrolipoyl)lysine <=> CoA + Enzyme N6-(S-propyldihydrolipoyl)lysine (R10998, EC 2.3.1.168). Catalysed by 2-oxoisovalerate dehydrogenase E2 component (dihydrolipoyl transacylase): STRTU_003580, STRTU_003593.
- 2,5-Dichloro-4-oxohex-2-enedioate <=> 2,5-Dichloro-carboxymethylenebut-2-en-4-olide. 2,5-Dichloro-carboxymethylenebut-2-en-4-olide + H2O <=> 2,5-Dichloro-4-oxohex-2-enedioate (R06835, EC 3.1.1.45). Catalysed by carboxymethylenebutenolidase: STRTU_004604, STRTU_006774.
- Fumarate <=> L-Aspartate. L-Aspartate <=> Fumarate + Ammonia (R00490, EC 4.3.1.1). Catalysed by aspartate ammonia-lyase: aspA (STRTU_006594).
- L-Glutamate <=> L-Glutamine. L-Glutamine + H2O <=> L-Glutamate + Ammonia (R00256, EC 3.5.1.2, 6.3.5.5). Catalysed by glutaminase: STRTU_002270; carbamoyl-phosphate synthase large subunit: carB; carbamoyl-phosphate synthase small subunit: carA; phosphoribosylformylglycinamidine synthase subunit PurQ / glutaminase: purQ.
- L-Glutamate <=> D-Glutamate (R00260, EC 5.1.1.3). Catalysed by glutamate racemase: STRTU_006140.
- 2-Oxoglutarate <=> L-Glutamate. 2 L-Glutamate + NADP+ <=> L-Glutamine + 2-Oxoglutarate + NADPH + H+ (R00114, EC 1.4.1.13). Catalysed by glutamate synthase (NADPH) large chain: gltB; glutamate synthase (NADPH) small chain: STRTU_004658, STRTU_005381.
- L-Glutamate <=> (S)-1-Pyrroline-5-carboxylate. (S)-1-Pyrroline-5-carboxylate + NAD+ + 2 H2O <=> L-Glutamate + NADH + H+ (R00707, EC 1.2.1.88). Catalysed by 1-pyrroline-5-carboxylate dehydrogenase: pruA.
- 2-Oxoglutarate <=> L-Glutamate. L-Glutamate + NAD+ + H2O <=> 2-Oxoglutarate + Ammonia + NADH + H+ (R00243, EC 1.4.1.2). Catalysed by glutamate dehydrogenase: STRTU_004401.
- Glycine + 2-Oxoglutarate <=> Glyoxylate + L-Glutamate. Glycine + H2O + Oxygen <=> Glyoxylate + Ammonia + Hydrogen peroxide (R00366, EC 1.4.3.3). Catalysed by D-amino-acid oxidase: STRTU_001046.
- Glyoxylate <=> 2-Hydroxy-3-oxopropanoate. 2 Glyoxylate <=> 2-Hydroxy-3-oxopropanoate + CO2 (R00013, EC 4.1.1.47). Catalysed by tartronate-semialdehyde synthase: gcl (STRTU_000353).
- (4R)-4-Hydroxy-2-oxoglutarate <=> L-erythro-4-Hydroxyglutamate. L-erythro-4-Hydroxyglutamate + 2-Oxoglutarate <=> (4R)-4-Hydroxy-2-oxoglutarate + L-Glutamate (R05052, EC 2.6.1.1). Catalysed by aspartate aminotransferase: STRTU_003974.
- L-erythro-4-Hydroxyglutamate <=> L-1-Pyrroline-3-hydroxy-5-carboxylate. L-1-Pyrroline-3-hydroxy-5-carboxylate + NAD+ + 2 H2O <=> L-erythro-4-Hydroxyglutamate + NADH + H+ (R04444, EC 1.2.1.88). Catalysed by 1-pyrroline-5-carboxylate dehydrogenase: pruA.
- L-erythro-4-Hydroxyglutamate <=> L-1-Pyrroline-3-hydroxy-5-carboxylate. L-1-Pyrroline-3-hydroxy-5-carboxylate + NADP+ + 2 H2O <=> L-erythro-4-Hydroxyglutamate + NADPH + H+ (R04445, EC 1.2.1.88). Catalysed by 1-pyrroline-5-carboxylate dehydrogenase: pruA.
- L-erythro-4-Hydroxyglutamate <=> L-4-Hydroxyglutamate semialdehyde. L-erythro-4-Hydroxyglutamate + NADH + H+ <=> L-4-Hydroxyglutamate semialdehyde + NAD+ + H2O (R05051, EC 1.2.1.88). Catalysed by 1-pyrroline-5-carboxylate dehydrogenase: pruA.
- Glyoxylate <=> Glycolate. Glycolate + Acceptor <=> Glyoxylate + Reduced acceptor (R00476, EC 1.1.99.14). Catalysed by glycolate dehydrogenase FAD-linked subunit: STRTU_004461.
- Hydroxypyruvate <=> 2-Hydroxy-3-oxopropanoate (R01394, EC 5.3.1.22). Catalysed by hydroxypyruvate isomerase: STRTU_001369.
- Glycine <=> L-2-Amino-3-oxobutanoic acid. Acetyl-CoA + Glycine <=> CoA + L-2-Amino-3-oxobutanoic acid (R00371, EC 2.3.1.29). Catalysed by glycine C-acetyltransferase: STRTU_006541.
- Glycine <=> L-Threonine. L-Threonine <=> Glycine + Acetaldehyde (R00751, EC 4.1.2.48). Catalysed by threonine aldolase: STRTU_006098.
- L-Threonine <=> L-2-Amino-3-oxobutanoic acid. L-Threonine + NAD+ <=> L-2-Amino-3-oxobutanoic acid + NADH + H+ (R01465, EC 1.1.1.103). Catalysed by threonine 3-dehydrogenase: tdh (STRTU_006540).
- (S)-Lactate <=> Acetate. (S)-Lactate + Oxygen <=> Acetate + CO2 + H2O (R00319, EC 1.13.12.4). Catalysed by lactate 2-monooxygenase: STRTU_000631.
- Acetate <=> Acetyl-CoA. ATP + Acetate + CoA <=> ADP + Acetyl-CoA + Orthophosphate (R00229, EC 6.2.1.13). Catalysed by acetate---CoA ligase (ADP-forming): STRTU_004073.
- Acetate <=> Acetyl adenylate. ATP + Acetate <=> Diphosphate + Acetyl adenylate (R00316, EC 6.2.1.1). Catalysed by acetyl-CoA synthetase: acs.
- Acetyl adenylate <=> Acetyl-CoA. Acetyl adenylate + CoA <=> AMP + Acetyl-CoA (R00236, EC 6.2.1.1). Catalysed by acetyl-CoA synthetase: acs.
- Acetaldehyde <=> Acetate. Acetaldehyde + NAD+ + H2O <=> Acetate + NADH + H+ (R00710, EC 1.2.1.3). Catalysed by aldehyde dehydrogenase (NAD+): STRTU_002559, STRTU_003068, STRTU_005024, STRTU_005692.
- Acetaldehyde <=> Acetate. Acetaldehyde + NADP+ + H2O <=> Acetate + NADPH + H+ (R00711, EC 1.2.1.-). Catalysed by aldehyde dehydrogenase: STRTU_000501.
- Acetyl phosphate <=> Acetate. Acetyl phosphate + H2O <=> Acetate + Orthophosphate (R00317, EC 3.6.1.7). Catalysed by acylphosphatase: STRTU_000640, STRTU_001956.
- Pyruvate <=> (R)-Lactate. (R)-Lactate + Acceptor <=> Pyruvate + Reduced acceptor (R00297, EC 1.1.99.6). Catalysed by D-lactate dehydrogenase: STRTU_000845.
- Pyruvate <=> (R)-Lactate. (R)-Lactate + NAD+ <=> Pyruvate + NADH + H+ (R00704, EC 1.1.1.28). Catalysed by D-lactate dehydrogenase: STRTU_005283.
- Pyruvate <=> L-Cysteine. L-Cysteine + H2O <=> Hydrogen sulfide + Pyruvate + Ammonia (R00782, EC 4.4.1.1, 4.4.1.13, 4.4.1.28). Catalysed by cystathionine gamma-lyase: STRTU_003455; cysteine-S-conjugate beta-lyase: STRTU_006664; L-cysteine desulfidase: STRTU_006130.
- L-Cystine <=> Thiocysteine. L-Cystine + H2O <=> Pyruvate + Ammonia + Thiocysteine (R02408, EC 4.4.1.1, 4.4.1.13). Catalysed by cystathionine gamma-lyase: STRTU_003455; cysteine-S-conjugate beta-lyase: STRTU_006664.
- L-Cysteate <=> 3-Sulfopyruvate. L-Cysteate + 2-Oxoglutarate <=> 3-Sulfopyruvate + L-Glutamate (R02433, EC 2.6.1.1). Catalysed by aspartate aminotransferase: STRTU_003974.
- D-Alanine <=> D-Alanyl-D-alanine. ATP + 2 D-Alanine <=> ADP + Orthophosphate + D-Alanyl-D-alanine (R01150, EC 6.3.2.4). Catalysed by D-alanine-D-alanine ligase: STRTU_001974, STRTU_007073.
- Pyruvate <=> Mercaptopyruvate. Mercaptopyruvate + Thioredoxin <=> Hydrogen sulfide + Pyruvate + Thioredoxin disulfide (R03105, EC 2.8.1.2). Catalysed by thiosulfate/3-mercaptopyruvate sulfurtransferase: STRTU_001721, STRTU_002928.
- L-Cysteine <=> D-Cysteine (R00903, EC 5.1.1.10). Catalysed by amino-acid racemase: STRTU_006934.
- Pyruvate <=> Acetate. Pyruvate + Ubiquinone + H2O <=> Acetate + Ubiquinol + CO2 (R03145, EC 1.2.5.1). Catalysed by pyruvate dehydrogenase (quinone): STRTU_001406.
- 3-Sulfinylpyruvate <=> 3-Sulfino-L-alanine. 3-Sulfino-L-alanine + 2-Oxoglutarate <=> 3-Sulfinylpyruvate + L-Glutamate (R02619, EC 2.6.1.1). Catalysed by aspartate aminotransferase: STRTU_003974.
- L-Cysteine + [Enzyme]-cysteine <=> [Enzyme]-S-sulfanylcysteine. [Enzyme]-cysteine + L-Cysteine <=> [Enzyme]-S-sulfanylcysteine + L-Alanine (R07460, EC 2.8.1.7). Catalysed by cysteine desulfurase: STRTU_002065, STRTU_005249.
- 3-Sulfino-L-alanine <=> Hypotaurine. 3-Sulfino-L-alanine <=> Hypotaurine + CO2 (R02466, EC 4.1.1.15). Catalysed by glutamate decarboxylase: STRTU_003065.
- Taurine <=> L-Cysteate. L-Cysteate <=> Taurine + CO2 (R01682, EC 4.1.1.15). Catalysed by glutamate decarboxylase: STRTU_003065.
- Taurine <=> Sulfoacetaldehyde. Taurine + 2-Oxoglutarate <=> Sulfoacetaldehyde + L-Glutamate (R01684, EC 2.6.1.55). Catalysed by taurine---2-oxoglutarate transaminase: STRTU_003771.
- Mercaptopyruvate <=> L-Cysteine. L-Cysteine + 2-Oxoglutarate <=> Mercaptopyruvate + Glutamate (R00896, EC 2.6.1.1). Catalysed by aspartate aminotransferase: STRTU_003974.
- Phosphoenolpyruvate <=> Pyruvate. Nucleoside triphosphate + Pyruvate <=> NDP + Phosphoenolpyruvate (R02320, EC 2.7.1.40). Catalysed by pyruvate kinase: pyk.
- Phosphoenolpyruvate <=> Enolpyruvoyl-2-diphospho-5'-guanosine. Phosphoenolpyruvate + GTP <=> Enolpyruvoyl-2-diphospho-5'-guanosine + Diphosphate (R12646, EC 2.7.7.105). Catalysed by 2-phospho-L-lactate/phosphoenolpyruvate guanylyltransferase: cofC.
- Enolpyruvoyl-2-diphospho-5'-guanosine <=> Dehydro coenzyme F420-0. Enolpyruvoyl-2-diphospho-5'-guanosine + 7,8-Didemethyl-8-hydroxy-5-deazariboflavin <=> GMP + Dehydro coenzyme F420-0 (R12648, EC 2.7.8.28). Catalysed by LPPG:FO 2-phospho-L-lactate transferase: cofD.
- Dehydro coenzyme F420-0 <=> Coenzyme F420-0. Coenzyme F420-0 + FMN <=> Dehydro coenzyme F420-0 + Reduced FMN (R12720, EC 1.3.8.17). Catalysed by dehydro coenzyme F420 reductase / coenzyme F420-0:L-glutamate ligase / coenzyme F420-1:gamma-L-glutamate ligase: STRTU_004362.
- Oxaloacetate <=> L-Aspartate. L-Aspartate + H2O + Oxygen <=> Oxaloacetate + Ammonia + Hydrogen peroxide (R00357, EC 1.4.3.16). Catalysed by L-aspartate oxidase: STRTU_003029.
- 2-Oxoglutarate <=> Succinyl-CoA. 2-Oxoglutarate + CoA + NAD+ <=> Succinyl-CoA + CO2 + NADH + H+ (R08549, EC 1.2.1.105). Catalysed by dihydrolipoyl dehydrogenase: lpdA; multifunctional 2-oxoglutarate metabolism enzyme: STRTU_002231.
- D-Glutamate <=> D-Glutamine. D-Glutamine + H2O <=> D-Glutamate + Ammonia (R01579, EC 3.5.1.2). Catalysed by glutaminase: STRTU_002270; phosphoribosylformylglycinamidine synthase subunit PurQ / glutaminase: purQ.
- L-Glutamine <=> D-Glutamine (R00579, EC 5.1.1.10). Catalysed by amino-acid racemase: STRTU_006934.
- (3S)-Citramalyl-CoA <=> Itaconyl-CoA. (3S)-Citramalyl-CoA <=> Itaconyl-CoA + H2O (R02491, EC 4.2.1.56). Catalysed by itaconyl-CoA hydratase: STRTU_001462.
- trans,trans-Farnesyl diphosphate <=> (1E,4S,5E,7R)-Germacra-1(10),5-dien-11-ol. trans,trans-Farnesyl diphosphate + H2O <=> (1E,4S,5E,7R)-Germacra-1(10),5-dien-11-ol + Diphosphate (R07647, EC 4.2.3.22). Catalysed by germacradienol/geosmin synthase: STRTU_003254.
- 5'-Methylthioadenosine <=> 5'-S-Methyl-5'-thioinosine. 5'-Methylthioadenosine + H2O <=> 5'-S-Methyl-5'-thioinosine + Ammonia (R09660, EC 3.5.4.31). Catalysed by 5-methylthioadenosine/S-adenosylhomocysteine deaminase: STRTU_003301, STRTU_006966.
- 2-Methylpropanoyl-CoA <=> 2-Methylprop-2-enoyl-CoA. 2-Methylpropanoyl-CoA + Acceptor <=> 2-Methylprop-2-enoyl-CoA + Reduced acceptor (R02661, EC 1.3.8.5, 1.3.8.7). Catalysed by acyl-CoA dehydrogenase: STRTU_000577, STRTU_000709, STRTU_005713, STRTU_006714; short-chain 2-methylacyl-CoA dehydrogenase: STRTU_004588.
- 2-Methylprop-2-enoyl-CoA <=> (S)-3-Hydroxyisobutyryl-CoA. 2-Methylprop-2-enoyl-CoA + H2O <=> (S)-3-Hydroxyisobutyryl-CoA (R04224, EC 4.2.1.17). Catalysed by enoyl-CoA hydratase: STRTU_002100; 3-hydroxyacyl-CoA dehydrogenase / enoyl-CoA hydratase / 3-hydroxybutyryl-CoA epimerase: STRTU_001059.
- (S)-3-Hydroxyisobutyrate <=> (S)-Methylmalonate semialdehyde. (S)-3-Hydroxyisobutyrate + NAD+ <=> (S)-Methylmalonate semialdehyde + NADH + H+ (R05066, EC 1.1.1.31). Catalysed by 3-hydroxyisobutyrate dehydrogenase: STRTU_004940.
- (S)-Methylmalonate semialdehyde <=> Propanoyl-CoA. (S)-Methylmalonate semialdehyde + CoA + NAD+ <=> Propanoyl-CoA + CO2 + NADH + H+ (R00935, EC 1.2.1.27). Catalysed by malonate-semialdehyde dehydrogenase (acetylating) / methylmalonate-semialdehyde dehydrogenase: STRTU_004638.
- (S)-Methylmalonate semialdehyde <=> Methylmalonate. (S)-Methylmalonate semialdehyde + NAD+ + H2O <=> Methylmalonate + NADH + H+ (R03869, EC 1.2.1.3). Catalysed by aldehyde dehydrogenase (NAD+): STRTU_002559, STRTU_003068, STRTU_005024, STRTU_005692.
- (S)-Methylmalonate semialdehyde <=> L-3-Aminoisobutanoate. L-3-Aminoisobutanoate + 2-Oxoglutarate <=> (S)-Methylmalonate semialdehyde + L-Glutamate (R04188, EC 2.6.1.22). Catalysed by 4-aminobutyrate aminotransferase / (S)-3-amino-2-methylpropionate transaminase / 5-aminovalerate transaminase: gabT.
- 2-Methylpropanoyl-CoA <=> [Dihydrolipoyllysine-residue (2-methylpropanoyl)transferase] S-(2-methylpropanoyl)dihydrolipoyllysine. 2-Methylpropanoyl-CoA + Enzyme N6-(dihydrolipoyl)lysine <=> CoA + [Dihydrolipoyllysine-residue (2-methylpropanoyl)transferase] S-(2-methylpropanoyl)dihydrolipoyllysine (R02662, EC 2.3.1.168). Catalysed by 2-oxoisovalerate dehydrogenase E2 component (dihydrolipoyl transacylase): STRTU_003580, STRTU_003593.
- Phenylpyruvate <=> 2-Hydroxyphenylacetate. Phenylpyruvate + Oxygen <=> 2-Hydroxyphenylacetate + CO2 (R01372, EC 1.13.11.27). Catalysed by 4-hydroxyphenylpyruvate dioxygenase: hppD.
- 2-Phenylacetamide <=> Phenylacetic acid. 2-Phenylacetamide + H2O <=> Phenylacetic acid + Ammonia (R02540, EC 3.5.1.4). Catalysed by amidase: STRTU_001067, STRTU_001199, STRTU_001759, STRTU_005699.
- Maleylpyruvate <=> 3-Fumarylpyruvate (R03868, EC 5.2.1.4). Catalysed by maleylpyruvate isomerase: STRTU_005457, STRTU_006262.
- L-Phenylalanine <=> 2-Phenylacetamide. L-Phenylalanine + Oxygen <=> 2-Phenylacetamide + CO2 (R00698, EC 1.11.1.21). Catalysed by catalase-peroxidase: katG (STRTU_000134).
- L-Phenylalanine <=> L-Tyrosine. Tetrahydrobiopterin + L-Phenylalanine + Oxygen <=> Dihydrobiopterin + L-Tyrosine + H2O (R01795, EC 1.14.16.1). Catalysed by phenylalanine-4-hydroxylase: STRTU_000628.
- L-Tyrosine + 3,4-Dihydroxy-L-phenylalanine <=> Dopaquinone. 3,4-Dihydroxy-L-phenylalanine + L-Tyrosine + Oxygen <=> Dopaquinone + 3,4-Dihydroxy-L-phenylalanine + H2O (R02078, EC 1.14.18.1). Catalysed by tyrosinase: STRTU_006392.
- 4-Hydroxyphenylacetate <=> 3,4-Dihydroxyphenylacetate. 4-Hydroxyphenylacetate + Oxygen + NADH + H+ <=> 3,4-Dihydroxyphenylacetate + NAD+ + H2O (R02698, EC 1.14.14.9). Catalysed by 4-hydroxyphenylacetate 3-monooxygenase: hpaB (STRTU_001674).
- Mandelonitrile <=> Prunasin. Prunasin + H2O <=> Mandelonitrile + D-Glucose (R02558, EC 3.2.1.21). Catalysed by beta-glucosidase: STRTU_004935; beta-glucosidase: STRTU_004810.
- Prunasin <=> Amygdalin. Prunasin + D-Glucose <=> Amygdalin + H2O (R02985, EC 3.2.1.21). Catalysed by beta-glucosidase: STRTU_004935; beta-glucosidase: STRTU_004810.
- Quercetin <=> Isoquercitrin. Isoquercitrin + H2O <=> Quercetin + beta-D-Glucose (R13065, EC 3.2.1.21). Catalysed by beta-glucosidase: STRTU_004935; beta-glucosidase: STRTU_004810.
- 4-Coumaryl alcohol <=> p-Hydroxyphenyl lignin (R04007, EC 1.11.1.21). Catalysed by catalase-peroxidase: katG.
- Coniferyl alcohol <=> Guaiacyl lignin (R02596, EC 1.11.1.21). Catalysed by catalase-peroxidase: katG.
- Sinapyl alcohol <=> Syringyl lignin (R03919, EC 1.11.1.21). Catalysed by catalase-peroxidase: katG.
- Itaconate <=> Itaconyl-CoA. ATP + Itaconate + CoA <=> ADP + Orthophosphate + Itaconyl-CoA (R02404, EC 6.2.1.5). Catalysed by succinyl-CoA synthetase alpha subunit: sucD; succinyl-CoA synthetase beta subunit: sucC.
- 2-Aminomuconate <=> gamma-Oxalocrotonate. 2-Aminomuconate + H2O <=> gamma-Oxalocrotonate + Ammonia (R03887, EC 3.5.99.5). Catalysed by 2-aminomuconate deaminase: STRTU_001642, STRTU_001673.
- 2-Deoxy-5-keto-D-gluconic acid 6-phosphate <=> 2-Deoxy-5-keto-D-gluconic acid. 2-Deoxy-5-keto-D-gluconic acid + ATP <=> 2-Deoxy-5-keto-D-gluconic acid 6-phosphate + ADP (R05661, EC 2.7.1.92). Catalysed by 5-dehydro-2-deoxygluconokinase: iolC (STRTU_004634).
- D-Fructose 6-phosphate <=> D-Fructose 1,6-bisphosphate. Diphosphate + D-Fructose 6-phosphate <=> Orthophosphate + D-Fructose 1,6-bisphosphate (R00764, EC 2.7.1.90). Catalysed by ATP-dependent phosphofructokinase / diphosphate-dependent phosphofructokinase: STRTU_000360, STRTU_002122, STRTU_005282.
- GTP <=> Guanosine 3'-diphosphate 5'-triphosphate. ATP + GTP <=> AMP + Guanosine 3'-diphosphate 5'-triphosphate (R00429, EC 2.7.6.5). Catalysed by GTP diphosphokinase / guanosine-3',5'-bis(diphosphate) 3'-diphosphatase: STRTU_001773, STRTU_005927.
- Guanosine 3'-diphosphate 5'-triphosphate <=> Guanosine 3',5'-bis(diphosphate). Guanosine 3'-diphosphate 5'-triphosphate + H2O <=> Guanosine 3',5'-bis(diphosphate) + Orthophosphate (R03409, EC 3.6.1.11, 3.6.1.40). Catalysed by exopolyphosphatase / guanosine-5'-triphosphate,3'-diphosphate pyrophosphatase: STRTU_003000, STRTU_004292.
- Guanosine 3',5'-bis(diphosphate) <=> GDP. Guanosine 3',5'-bis(diphosphate) + H2O <=> GDP + Diphosphate (R00336, EC 3.1.7.2). Catalysed by GTP diphosphokinase / guanosine-3',5'-bis(diphosphate) 3'-diphosphatase: STRTU_001773, STRTU_005927.
- GDP <=> GTP. GTP + Pyruvate <=> GDP + Phosphoenolpyruvate (R00430, EC 2.7.1.40). Catalysed by pyruvate kinase: pyk.
- GTP <=> 3',5'-Cyclic GMP. GTP <=> 3',5'-Cyclic GMP + Diphosphate (R00434, EC 4.6.1.1). Catalysed by adenylate cyclase: STRTU_002539.
- Guanine <=> GMP. GMP + Diphosphate <=> Guanine + 5-Phospho-alpha-D-ribose 1-diphosphate (R01229, EC 2.4.2.8). Catalysed by hypoxanthine phosphoribosyltransferase: hpt (STRTU_003049).
- Xanthine <=> Xanthosine 5'-phosphate. Xanthosine 5'-phosphate + Diphosphate <=> Xanthine + 5-Phospho-alpha-D-ribose 1-diphosphate (R02142, EC 2.4.2.8). Catalysed by hypoxanthine phosphoribosyltransferase: hpt.
